Cardiolipin Biosynthesis CL(22:6(4Z,7Z,10Z,13Z,16Z,19Z)/18:2(9Z,12Z)/14:0/22:5(7Z,10Z,13Z,16Z,19Z)) (SMP0243602)

Organism: Homo sapiens
Category: Metabolite Pathway / Metabolic

Description:
Cardiolipin (CL) is an important component of the inner mitochondrial membrane where it constitutes about 20% of the total lipid composition. It is essential for the optimal function of numerous enzymes that are involved in mitochondrial energy metabolism (Wikipedia). Cardiolipin biosynthesis occurs mainly in the mitochondria, but there also exists an alternative synthesis route for CDP-diacylglycerol that takes place in the endoplasmic reticulum. This second route may supplement this pathway. All membrane-localized enzymes are coloured dark green in the image. First, dihydroxyacetone phosphate (or glycerone phosphate) from glycolysis is used by the cytosolic enzyme glycerol-3-phosphate dehydrogenase [NAD(+)] to synthesize sn-glycerol 3-phosphate. Second, the mitochondrial outer membrane enzyme glycerol-3-phosphate acyltransferase esterifies an acyl-group to the sn-1 position of sn-glycerol 3-phosphate to form 1-acyl-sn-glycerol 3-phosphate (lysophosphatidic acid or LPA). Third, the enzyme 1-acyl-sn-glycerol-3-phosphate acyltransferase converts LPA into phosphatidic acid (PA or 1,2-diacyl-sn-glycerol 3-phosphate) by esterifying an acyl-group to the sn-2 position of the glycerol backbone. PA is then transferred to the inner mitochondrial membrane to continue cardiolipin synthesis. Fourth, magnesium-dependent phosphatidate cytidylyltransferase catalyzes the conversion of PA into CDP-diacylglycerol. Fifth, CDP-diacylglycerol--glycerol-3-phosphate 3-phosphatidyltransferase synthesizes phosphatidylglycerophosphate (PGP). Sixth, phosphatidylglycerophosphatase and protein-tyrosine phosphatase dephosphorylates PGP to form phosphatidylglycerol (PG). Last, cardiolipin synthase catalyzes the synthesis of cardiolipin by transferring a phosphatidyl group from a second CDP-diacylglycerol to PG. It requires a divalent metal cation cofactor.

Proteins:
Glycerol-3-phosphate dehydrogenase [NAD(+)], cytoplasmic (GPD1, P21695); 1-Acyl-sn-glycerol-3-phosphate acyltransferase epsilon (AGPAT5, Q9NUQ2); Phosphatidate cytidylyltransferase 2 (CDS2, O95674); CDP-diacylglycerol--glycerol-3-phosphate 3-phosphatidyltransferase, mitochondrial (PGS1, Q32NB8); Phosphatidylglycerophosphatase and protein-tyrosine phosphatase 1 (PTPMT1, Q8WUK0); Cardiolipin synthase (CRLS1, Q9UJA2); Glycerol-3-phosphate acyltransferase

Genes in the diagram:
GPAM

Metabolites:
CDP-DG(22:6(4Z,7Z,10Z,13Z,16Z,19Z)/18:2(9Z,12Z)); Coenzyme A; Cytidine monophosphate; Cytidine triphosphate; Dihydroxyacetone phosphate; Docosahexaenoyl-CoA; Glycerol 3-phosphate; Hydrogen Ion; Linoleoyl-CoA; LysoPA(22:6(4Z,7Z,10Z,13Z,16Z,19Z)/0:0); NAD; NADH; PA(22:6(4Z,7Z,10Z,13Z,16Z,19Z)/18:2(9Z,12Z)); PG(16:0/16:0); PGP(22:6(4Z,7Z,10Z,13Z,16Z,19Z)/18:2(9Z,12Z)); Phosphate; Pyrophosphate; Water

Reactions among these elements:
1. Dihydroxyacetone phosphate + NADH => Glycerol 3-phosphate + NAD; enzyme: Glycerol-3-phosphate dehydrogenase [NAD(+)], cytoplasmic (GPD1)
2. Docosahexaenoyl-CoA + Glycerol 3-phosphate => Coenzyme A + LysoPA(22:6(4Z,7Z,10Z,13Z,16Z,19Z)/0:0); enzyme: Glycerol-3-phosphate acyltransferase (GPAM)
3. LysoPA(22:6(4Z,7Z,10Z,13Z,16Z,19Z)/0:0) + Linoleoyl-CoA => PA(22:6(4Z,7Z,10Z,13Z,16Z,19Z)/18:2(9Z,12Z)) + Coenzyme A; enzyme: 1-Acyl-sn-glycerol-3-phosphate acyltransferase epsilon (AGPAT5)
4. Cytidine triphosphate + PA(22:6(4Z,7Z,10Z,13Z,16Z,19Z)/18:2(9Z,12Z)) => Pyrophosphate + CDP-DG(22:6(4Z,7Z,10Z,13Z,16Z,19Z)/18:2(9Z,12Z)); enzyme: Phosphatidate cytidylyltransferase 2 (CDS2)
5. CDP-DG(22:6(4Z,7Z,10Z,13Z,16Z,19Z)/18:2(9Z,12Z)) + Glycerol 3-phosphate => PGP(22:6(4Z,7Z,10Z,13Z,16Z,19Z)/18:2(9Z,12Z)) + Cytidine monophosphate; enzyme: CDP-diacylglycerol--glycerol-3-phosphate 3-phosphatidyltransferase, mitochondrial (PGS1)

References:
PMID 16678169, PMID 21173190, PMID 22409430, PMID 18238778, PMID 16460752, PMID 24549054, PMID 7772607, PMID 14702039, PMID 17974005